Metabolic_model_2008_MOPS_glycerol_lb1000_GPR (medeirosfilho1/Integration-paeruginosa): Alternate Carbon Metabolism
Organism: Pseudomonas aeruginosa PAO1
22 reactions and 31 genes.
The model file names no subsystems; reactions are grouped by the subsystem or pathway that their identifiers have in BiGG, VMH, KEGG or MetaCyc, so a group may be only a fragment of its pathway.

- D-Ribulose 5-phosphate ⇌ D-Arabinose 5-phosphate in the cytosol. arabinose-5-phosphate isomerase (EC 5.3.1.13), encoded by PA4457.
- N-Acetyl-D-glucosamine 6-phosphate + H2O → Acetate + D-Glucosamine 6-phosphate in the cytosol. N-acetylglucosamine-6-phosphate deacetylase (EC 3.5.1.25), encoded by PA3758.
- D-Glyceraldehyde + H+ + NADH ⇌ Glycerol + NAD+ in the cytosol. alcohol dehydrogenase (glycerol) (EC 1.1.1.21, 1.1.1.72), encoded by adhC [PA3629].
- ATP + Glycerol → ADP + sn-Glycerol 3-phosphate + H+ in the cytosol. glycerol kinase (EC 2.7.1.30), encoded by PA1487 or PA3579 or glpK [PA3582].
- sn-Glycerol 3-phosphate + NADP+ ⇌ Dihydroxyacetone phosphate + H+ + NADPH in the cytosol. glycerol-3-phosphate dehydrogenase (NADP) (EC 1.1.1.94), encoded by gpsA [PA1614].
- L-Fuculose 1-phosphate ⇌ Dihydroxyacetone phosphate + L-Lactaldehyde in the cytosol. L-fuculose 1-phosphate aldolase (EC 4.1.2.17), encoded by PA1683.
- Acetaldehyde + H2O + NAD+ → Acetate + 2 H+ + NADH in the cytosol. aldehyde dehydrogenase (acetaldehyde, NAD) (EC 1.2.1.3, 1.2.1.5), encoded by PA0219 or exaC [PA1984] or PA4022 or PA5312.
- Butanoyl-CoA + FAD + H2O + NAD+ → Acetoacetyl-CoA + FADH2 + H+ + NADH in the cytosol. fatty acid oxidation (Butanoyl-CoA ), no gene assigned.
- ATP + D-Gluconate → 6-Phospho-D-gluconate + ADP + H+ in the cytosol. gluconokinase (EC 2.7.1.12), encoded by PA2321.
- D-Mannitol 1-phosphate + NAD+ ⇌ D-Fructose 6-phosphate + H+ + NADH in the cytosol. mannitol-1-phosphate 5-dehydrogenase (EC 1.1.1.17), encoded by mtlD [PA2342].
- D-Mannose 6-phosphate ⇌ D-Fructose 6-phosphate in the cytosol. mannose-6-phosphate isomerase (EC 5.3.1.8), encoded by algA [PA3551] or wbpW [PA5452].
- (R)-Methylmalonyl-CoA ⇌ (S)-Methylmalonyl-CoA in the cytosol. methylmalonyl-CoA epimerase (EC 5.1.99.1), no gene assigned.
- (R)-Methylmalonyl-CoA → Succinyl-CoA in the cytosol. methylmalonyl-CoA mutase, no gene assigned.
- ATP + D-Tagatose 6-phosphate → ADP + H+ + D-Tagatose 1,6-biphosphate in the cytosol. Phosphofructokinase (EC 2.7.1.11, 2.7.1.144, 2.7.1.56), encoded by fruK [PA3561].
- 2-Phosphoglycolate + H2O → Glycolate + Phosphate in the cytosol. phosphoglycolate phosphatase (EC 3.1.3.18), encoded by PA0608 or PA3172 or PA3941.
- D-Mannose 1-phosphate ⇌ D-Mannose 6-phosphate in the cytosol. phosphomannomutase (EC 5.4.2.8), encoded by algC [PA5322].
- ATP + D-Ribose → ADP + H+ + alpha-D-Ribose 5-phosphate in the cytosol. ribokinase (EC 2.7.1.15), encoded by rbsK [PA1950].
- H2O + Trehalose → 2 D-Glucose in the cytosol. alpha,alpha-trehalase (EC 3.2.1.28), encoded by treA [PA2416].
- UDPglucose ⇌ UDPgalactose in the cytosol. UDPglucose 4-epimerase (EC 5.1.3.2), encoded by galE [PA1384] or wbpM [PA3141] or wbpK [PA3146] or PA4068.
- alpha-D-Galactose 1-phosphate + UDPglucose ⇌ D-Glucose 1-phosphate + UDPgalactose in the cytosol. UDPglucose--hexose-1-phosphate uridylyltransferase (EC 2.7.7.12), encoded by galU [PA2023].
- D-Glucose 1-phosphate ⇌ D-Glucose 6-phosphate in the cytosol. phosphoglucomutase (EC 5.4.2.2, 5.4.2.5, 5.4.2.8), encoded by pgm [PA5131] or algC [PA5322].
- ATP + D-Xylulose → ADP + H+ + D-Xylulose 5-phosphate in the cytosol. xylulokinase (EC 2.7.1.17), encoded by mtlY [PA2343] or PA3024.

Genes: PA4457, PA3758, adhC, PA0219, exaC, PA4022, PA5312, PA1683, gpsA, PA1487, PA3579, glpK, PA2321, mtlD, algA, wbpW, fruK, PA0608, PA3172, PA3941, pgm, algC, rbsK, treA, galE, wbpM, wbpK, PA4068, galU, mtlY, PA3024